AGORA2 Enterococcus faecalis TX0309A: Cell wall biosynthesis
Organism: Enterococcus faecalis TX0309A
67 reactions and 48 genes.

1. dTDP-4-amino-4,6-dideoxy-D-glucose ammonia-lyase(dTDP-3-oxo-4,6-dideoxy-D-glucose-forming)
   dTDP-4-amino-4,6-dideoxy-D-galactose ⇌ dTDP-3-oxo-4,6-dideoxy-D-glucose + Ammonium  (cytosol)
   Genes: HMPREF9506_RS11030 or WP_002387478.1 or WP_002358614.1 or HMPREF9506_RS08525

2. R07384
   CMP + 2 proton + Plasmenylethanolamine ⇌ 1-Alkenyl-2-acylglycerol + CDP-ethanolamine(1-)  (cytosol)
   Genes: HMPREF9506_RS10600 or WP_002355894.1

3. CDP-glycerol polyglycerophosphate glycerophosphotransferase
   N-Acetyl-beta-D-mannosaminyl-1,4-N-acetyl-D- glucosaminyldiphosphoundecaprenol + 45 CDPglycerol ⇌ 45 CMP + 45 proton + Prenol-45n teichoic acid  (cytosol)
   Genes: HMPREF9506_RS04990 and HMPREF9506_RS13990

4. D-alanine-polyphosphoribitol ligase
   45 D-alanine + 45 ATP + Prenol-45n teichoic acid → 45 AMP + 45 Water + 45 Diphosphate + Prenol-45n teichoic acid-alanine substituted  (cytosol)
   Genes: HMPREF9506_RS17105 and HMPREF9506_RS17090 and HMPREF9506_RS17100 and (WP_002356389.1 or HMPREF9506_RS17095)

5. Teichoic acid D-alanine substituted export
   Peptidoglycan polymer (n-1 subunits) + Prenol-45n teichoic acid-alanine substituted ⇌ glycerol teichoic acid (n=45), linked, D-ala substituted + Undecaprenyl phosphate  (cytosol)
   Genes: (HMPREF9506_RS06215 or HMPREF9506_RS14030) and (HMPREF9506_RS14025 or HMPREF9506_RS06210)

6. UDP-N-acetylglucosamine:undecaprenylphosphate N-acetylglucosamine -1-phosphate transferase, EC 2.7.8.33
   UDP-N-acetyl-alpha-D-glucosamine(2-) + Undecaprenyl phosphate → UMP + Undecaprenyl diphospho N-acetyl-glucosamine  (cytosol)
   Genes: HMPREF9506_RS06275

7. Minor teichoic acid synthesis (n=30)
   Water + 30 UDP-N-acetyl-D-galactosamine(2-) + 30 UDPglucose ⇌ minor teichoic acid (acetylgalactosamine glucose phosphate, n=30) + 30 UDP + 30 UMP  (cytosol)

8. phospho-N-acetylmuramoyl-pentapeptide-transferase (gamma-glutamate), EC 2.7.8.13
   UDP-N-acetylmuramoyl-L-alanyl-gamma-D-glutamyl-L-lysyl-D-alanyl-D-alanine + Undecaprenyl phosphate → Undecaprenyl-diphospho-N-acetylmuramoyl-L-alanyl-gamma-D-glutamyl-L-lysyl-D-alanyl-D-alanine + UMP  (cytosol)
   Genes: HMPREF9506_RS10600 or WP_002355894.1

9. UDP-N-acetylglucosamine-N-acetylmuramyl-(pentapeptide)pyrophosphoryl-undecaprenol N-acetylglucosamine transferase, EC 2.4.1.227
   Undecaprenyl-diphospho-N-acetylmuramoyl-L-alanyl-gamma-D-glutamyl-L-lysyl-D-alanyl-D-alanine + UDP-N-acetyl-alpha-D-glucosamine(2-) → proton + Undecaprenyl-diphospho-N-acetylmuramoyl-(N-acetylglucosamine)-L-alanyl-gamma-D-glutamyl-L-lysyl-D-alanyl-D-alanine + UDP  (cytosol)
   Genes: HMPREF9506_RS10610 or WP_002379204.1

10. glutamine synthetase (uaaGgla), EC 6.3.1.2
   ATP + Ammonium + Undecaprenyl-diphospho-N-acetylmuramoyl-(N-acetylglucosamine)-L-alanyl-gamma-D-glutamyl-L-lysyl-D-alanyl-D-alanine → ADP + proton + hydrogenphosphate + Undecaprenyl-diphospho-N-acetylmuramoyl-(N-acetylglucosamine)-L-alanyl-D-isoglutaminyl-L-lysyl-D-alanyl-D-alanine  (cytosol)
   Genes: HMPREF9506_RS06095

11. phospho-N-acetylmuramoyl-pentapeptide-transferase (meso-2,6-diaminopimelate), EC 2.7.8.13
   Undecaprenyl phosphate + UDP-N-acetylmuramoyl-L-alanyl-D-glutamyl-meso-2,6-diaminopimeloyl-D-alanyl-D-alanine → Undecaprenyl-diphospho-N-acetylmuramoyl-L-alanyl-D-glutamyl-meso-2,6-diaminopimeloyl-D-alanyl-D-alanine + UMP  (cytosol)
   Genes: WP_002355894.1 or HMPREF9506_RS10600

12. UDP-N-acetylglucosamine-N-acetylmuramyl-(pentapeptide)pyrophosphoryl-undecaprenol N-acetylglucosamine transferase, EC 2.4.1.227
   UDP-N-acetyl-alpha-D-glucosamine(2-) + Undecaprenyl-diphospho-N-acetylmuramoyl-L-alanyl-D-glutamyl-meso-2,6-diaminopimeloyl-D-alanyl-D-alanine → proton + Undecaprenyl-diphospho-N-acetylmuramoyl-(N-acetylglucosamine)-L-ala-D-glu-meso-2,6-diaminopimeloyl-D-ala-D-ala + UDP  (cytosol)
   Genes: WP_002379204.1 or HMPREF9506_RS10610

13. glutamine synthetase (uaagmda), EC 6.3.1.2
   ATP + Ammonium + Undecaprenyl-diphospho-N-acetylmuramoyl-(N-acetylglucosamine)-L-ala-D-glu-meso-2,6-diaminopimeloyl-D-ala-D-ala → ADP + proton + hydrogenphosphate + Undecaprenyl-diphospho-N-acetylmuramoyl-(N-acetylglucosamine)-L-alanyl-D-glutaminyl-meso-2,6-diaminopimeloyl-D-alanyl-D-alanine  (cytosol)
   Genes: HMPREF9506_RS06095

14. Peptidoglycan subunit synthesis
   Peptidoglycan polymer (n-1 subunits) + proton + Undecaprenyl-diphospho-N-acetylmuramoyl-(N-acetylglucosamine)-L-ala-D-glu-meso-2,6-diaminopimeloyl-D-ala-D-ala → Peptidoglycan polymer (n subunits) + Carbon dioxide + Undecaprenyl diphosphate  (cytosol)
   Genes: HMPREF9506_RS05110 or HMPREF9506_RS15240 or HMPREF9506_RS11340

15. undecaprenyl-diphosphatase, EC 3.6.1.27
   Water + Undecaprenyl diphosphate → proton + hydrogenphosphate + Undecaprenyl phosphate  (cytosol)
   Genes: WP_010706548.1 or HMPREF9506_RS17815

16. Teichoic acid glucose substituted export
   Peptidoglycan polymer (n-1 subunits) + Prenol-45n teichoic acid-glucose substituted ⇌ glycerol teichoic acid (n=45), linked, glucose substituted + Undecaprenyl phosphate  (cytosol)
   Genes: (HMPREF9506_RS06215 or HMPREF9506_RS14030) and (HMPREF9506_RS06210 or HMPREF9506_RS14025)

17. Teichoic acid unsubstituted export
   Peptidoglycan polymer (n-1 subunits) + Prenol-45n teichoic acid ⇌ glycerol teichoic acid (n=45), linked, unsubstituted + Undecaprenyl phosphate  (cytosol)
   Genes: (HMPREF9506_RS06210 or HMPREF9506_RS14025) and (HMPREF9506_RS06215 or HMPREF9506_RS14030)

18. Polyglycerol-phosphate alpha-glucosyltransferase
   Prenol-45n teichoic acid + 45 UDPglucose ⇌ 45 proton + Prenol-45n teichoic acid-glucose substituted + 45 UDP  (cytosol)

19. Ethanolamine ammonia-lyase, EC 4.3.1.7
   Ethanolamine → Acetaldehyde + Ammonium  (cytosol)
   Genes: HMPREF9506_RS15765 or (WP_002363986.1 or HMPREF9506_RS15770) or (HMPREF9506_RS17460 or WP_002359782.1)

20. glucosamine-1-phosphate N-acetyltransferase, EC 2.3.1.157
   Acetyl-CoA + D-Glucosamine 1-phosphate → N-Acetyl-D-glucosamine 1-phosphate + Coenzyme A + proton  (cytosol)
   Genes: 749503.3.1003_5_4.peg

21. glutamine synthetase (uaaAgld), EC 6.3.1.2
   ATP + Ammonium + Undecaprenyl-diphospho-N-acetylmuramoyl-(N-acetylglucosamine)-L-alanyl-D-glutamyl-L-lysyl-D-alanyl-D-alanine → ADP + proton + hydrogenphosphate + Undecaprenyl-diphospho-N-acetylmuramoyl-(N-acetylglucosamine)-L-alanyl-D-glutaminyl-L-lysyl-D-alanyl-D-alanine  (cytosol)
   Genes: HMPREF9506_RS06095

22. Hexadecanoyl(palmitoyl)-glycerol-3-phosphate O-acyltransferase
   Glycerol 3-phosphate + fa6coa,Iso-C16:0 CoA Isohexadecanoyl-CoA ⇌ 1-hexadecanoyl-sn-glycerol 3-phosphate + Coenzyme A  (cytosol)
   Genes: WP_002382346.1 or (HMPREF9506_RS15710 and HMPREF9506_RS12580)

23. isoheptadecanoyl-UDP-glucosyltransferase (monoglucosyl)
   1,2-Diisoheptadecanoyl-sn-glycerol + UDPglucose ⇌ proton + Monoglucosyl-1,2 diisoheptadecanoylglycerol + UDP  (cytosol)

24. isoheptadecanoyl-UDP-glucosyltransferase (diglucosyl)
   Monoglucosyl-1,2 diisoheptadecanoylglycerol + UDPglucose ⇌ Diglucosyl-1,2 diisoheptadecanoylglycerol + proton + UDP  (cytosol)

25. isoheptadecanoyl-lipoteichoic acid synthesis (n=24), linked, unsubstituted, EC 2.7.8.12
   24 CDPglycerol + Diglucosyl-1,2 diisoheptadecanoylglycerol ⇌ 24 CMP + 24 proton + Isoheptadecanoyllipoteichoic acid (n=24), linked, unsubstituted  (cytosol)
   Genes: HMPREF9506_RS13990

26. Isoheptadecanoyl-lipoteichoic acid synthesis n=24 linked glucose substituted
   Isoheptadecanoyllipoteichoic acid (n=24), linked, unsubstituted + 24 UDPglucose ⇌ 24 proton + Isoheptadecanoyllipoteichoic acid (n=24), linked, glucose substituted + 24 UDP  (cytosol)

27. Isoheptadecanoyl-lipoteichoic acid synthesis n=24 unlinked D-alanine substituted
   24 D-alanine + 24 ATP + Isoheptadecanoyllipoteichoic acid (n=24), linked, unsubstituted → 24 AMP + 24 Water + Isoheptadecanoyllipoteichoic acid (n=24), linked, D-alanine substituted + 24 Diphosphate  (cytosol)
   Genes: HMPREF9506_RS17090

28. isoheptadecanoyl-lipoteichoic acid synthesis (n=24), linked, N-acetylglucosamine substituted, EC 2.7.8.-
   Isoheptadecanoyllipoteichoic acid (n=24), linked, unsubstituted + 24 UDP-N-acetyl-alpha-D-glucosamine(2-) ⇌ 24 proton + Isoheptadecanoyllipoteichoic acid (n=24), linked, N-acetyl-D-glucosamine + 24 UDP  (cytosol)
   Genes: HMPREF9506_RS06275

29. phosphoglucosamine mutase, EC 5.4.2.10
   D-Glucosamine 1-phosphate ⇌ D-Glucosamine 6-phosphate  (cytosol)
   Genes: 749503.3.458_3.peg

30. Stearoyl-glycerol-3-phosphate O-acyltransferase
   Glycerol 3-phosphate + Stearoyl-CoA (n-C18:0CoA) → 1-octadecanoyl-sn-glycerol 3-phosphate + Coenzyme A  (cytosol)
   Genes: WP_002382346.1 or (HMPREF9506_RS12580 and HMPREF9506_RS15710)

31. Stearoyl-UDP-glucosyltransferase monoglucosyl
   1,2-Diacyl-sn-glycerol (dioctadecanoyl, n-C18:0) + UDPglucose → proton + Monoglucosyl-1,2 distearoylglycerol + UDP  (cytosol)

32. Stearoyl-UDP-glucosyltransferase diglucosyl
   Monoglucosyl-1,2 distearoylglycerol + UDPglucose → Diglucosyl-1,2 distearoylglycerol + proton + UDP  (cytosol)

33. stearoyl-lipoteichoic acid synthesis (n=24), linked, unsubstituted, EC 2.7.8.12
   24 CDPglycerol + Diglucosyl-1,2 distearoylglycerol ⇌ 24 CMP + 24 proton + Stearoyllipoteichoic acid (n=24), linked, unsubstituted  (cytosol)
   Genes: HMPREF9506_RS13990

34. Stearoyl-lipoteichoic acsd synthesis n=24 linked glucose substituted
   Stearoyllipoteichoic acid (n=24), linked, unsubstituted + 24 UDPglucose ⇌ 24 proton + Stearoyllipoteichoic acid (n=24), linked, glucose substituted + 24 UDP  (cytosol)

35. Stearoyl-lipoteichoic acid synthesis n=24 unlinked D-alanine substituted
   24 D-alanine + 24 ATP + Stearoyllipoteichoic acid (n=24), linked, unsubstituted → 24 AMP + 24 Water + 24 Diphosphate + Stearoyllipoteichoic acid (n=24), linked, D-alanine substituted  (cytosol)
   Genes: HMPREF9506_RS17090

36. stearoyl-lipoteichoic acid synthesis (n=24), linked, N-acetylglucosamine substituted, EC 2.7.8.-
   Stearoyllipoteichoic acid (n=24), linked, unsubstituted + 24 UDP-N-acetyl-alpha-D-glucosamine(2-) ⇌ 24 proton + Stearoyllipoteichoic acid (n=24), linked, N-acetyl-D-glucosamine + 24 UDP  (cytosol)
   Genes: HMPREF9506_RS06275

37. Tetradecanoyl-CoA(myristoyl)-glycerol-3-phosphate O-acyltransferase
   Glycerol 3-phosphate + Tetradecanoyl-CoA (n-C14:0CoA) ⇌ 1-tetradecanoyl-sn-glycerol 3-phosphate + Coenzyme A  (cytosol)
   Genes: WP_002382346.1 or (HMPREF9506_RS12580 and HMPREF9506_RS15710)

38. DTDP-4-Dehydrorhamnose 3, 5-Epimerase, EC 5.1.3.13
   dTDP-4-dehydro-6-deoxy-alpha-D-glucose(2-) → dTDP-4-dehydro-6-deoxy-L-mannose(2-)  (cytosol)
   Genes: HMPREF9506_RS06250 or WP_002356893.1

39. myristoyl-lipoteichoic acid synthesis (n=24), linked, unsubstituted, EC 2.7.8.12
   24 CDPglycerol + Diglucosyl-1,2 dimyristoylglycerol ⇌ 24 CMP + 24 proton + Myristoyllipoteichoic acid (n=24), linked, unsubstituted  (cytosol)
   Genes: HMPREF9506_RS13990

40. Myristoyl-lipoteichoic acid synthesis n=24 unlinked D-alanine substituted
   24 D-alanine + 24 ATP + Myristoyllipoteichoic acid (n=24), linked, unsubstituted → 24 AMP + 24 Water + Myristoyllipoteichoic acid (n=24), linked, D-alanine substituted + 24 Diphosphate  (cytosol)
   Genes: HMPREF9506_RS17090

41. myristoyl-lipoteichoic acid synthesis (n=24), linked, N-acetylglucosamine substituted, EC 2.7.8.-
   Myristoyllipoteichoic acid (n=24), linked, unsubstituted + 24 UDP-N-acetyl-alpha-D-glucosamine(2-) ⇌ 24 proton + Myristoyllipoteichoic acid (n=24), linked, N-acetyl-D-glucosamine + 24 UDP  (cytosol)
   Genes: HMPREF9506_RS06275

42. palmitoyl-lipoteichoic acid synthesis (n=24), linked, unsubstituted, EC 2.7.8.12
   24 CDPglycerol + Diglucosyl-1,2 dipalmitoylglycerol ⇌ 24 CMP + 24 proton + Palmitoyllipoteichoic acid (n=24), linked, unsubstituted  (cytosol)
   Genes: HMPREF9506_RS13990

43. Palmitoyl-lipoteichoic acid synthesis n=24 unlinked D-alanine substituted
   24 D-alanine + 24 ATP + Palmitoyllipoteichoic acid (n=24), linked, unsubstituted → 24 AMP + 24 Water + Palmitoyllipoteichoic acid (n=24), linked, D-alanine substituted + 24 Diphosphate  (cytosol)
   Genes: HMPREF9506_RS17090

44. palmitoyl-lipoteichoic acid synthesis (n=24), linked, N-acetylglucosamine substituted, EC 2.7.8.-
   Palmitoyllipoteichoic acid (n=24), linked, unsubstituted + 24 UDP-N-acetyl-alpha-D-glucosamine(2-) ⇌ 24 proton + Palmitoyllipoteichoic acid (n=24), linked, N-acetyl-D-glucosamine + 24 UDP  (cytosol)
   Genes: HMPREF9506_RS06275

45. anteisopentadecanoyl-lipoteichoic acid synthesis (n=24), linked, unsubstituted, EC 2.7.8.12
   24 CDPglycerol + Diglucosyl-1,2 dianteisopentadecanoylglycerol ⇌ Anteisopentadecanoyllipoteichoic acid (n=24), linked, unsubstituted + 24 CMP + 24 proton  (cytosol)
   Genes: HMPREF9506_RS13990

46. Anteisopentadecanoyl-lipoteichoic acid synthesis n=24 unlinked D-alanine substituted
   Anteisopentadecanoyllipoteichoic acid (n=24), linked, unsubstituted + 24 D-alanine + 24 ATP → Anteisopentadecanoyllipoteichoic acid (n=24), linked, D-alanine substituted + 24 AMP + 24 Water + 24 Diphosphate  (cytosol)
   Genes: HMPREF9506_RS17090

47. anteisopentadecanoyl-lipoteichoic acid synthesis (n=24), linked, N-acetylglucosamine substituted, EC 2.7.8.-
   Anteisopentadecanoyllipoteichoic acid (n=24), linked, unsubstituted + 24 UDP-N-acetyl-alpha-D-glucosamine(2-) ⇌ Anteisopentadecanoyllipoteichoic acid (n=24), linked, N-acetyl-D-glucosamine + 24 proton + 24 UDP  (cytosol)
   Genes: HMPREF9506_RS06275

48. anteisoheptadecanoyl-lipoteichoic acid synthesis (n=24), linked, unsubstituted, EC 2.7.8.12
   24 CDPglycerol + Diglucosyl-1,2 dianteisoheptadecanoylglycerol ⇌ Anteisoheptadecanoyllipoteichoic acid (n=24), linked, unsubstituted + 24 CMP + 24 proton  (cytosol)
   Genes: HMPREF9506_RS13990

49. Anteisoheptadecanoyl-lipoteichoic acid synthesis n=24 linked glucose substituted
   Anteisoheptadecanoyllipoteichoic acid (n=24), linked, unsubstituted + 24 UDPglucose ⇌ Anteisoheptadecanoyllipoteichoic acid (n=24), linked, glucose substituted + 24 proton + 24 UDP  (cytosol)

50. Anteisoheptadecanoyl-lipoteichoic acid synthesis n=24 unlinked D-alanine substituted
   Anteisoheptadecanoyllipoteichoic acid (n=24), linked, unsubstituted + 24 D-alanine + 24 ATP → Anteisoheptadecanoyllipoteichoic acid (n=24), linked, D-alanine substituted + 24 AMP + 24 Water + 24 Diphosphate  (cytosol)
   Genes: HMPREF9506_RS17090

51. anteisoheptadecanoyl-lipoteichoic acid synthesis (n=24), linked, N-acetylglucosamine substituted, EC 2.7.8.-
   Anteisoheptadecanoyllipoteichoic acid (n=24), linked, unsubstituted + 24 UDP-N-acetyl-alpha-D-glucosamine(2-) ⇌ Anteisoheptadecanoyllipoteichoic acid (n=24), linked, N-acetyl-D-glucosamine + 24 proton + 24 UDP  (cytosol)
   Genes: HMPREF9506_RS06275

52. isotetradecanoyl-lipoteichoic acid synthesis (n=24), linked, unsubstituted, EC 2.7.8.12
   24 CDPglycerol + Diglucosyl-1,2 diisotetradecanoylglycerol ⇌ 24 CMP + 24 proton + Isotetradecanoyllipoteichoic acid (n=24), linked, unsubstituted  (cytosol)
   Genes: HMPREF9506_RS13990

53. Isotetradecanoyl-lipoteichoic acid synthesis n=24 unlinked D-alanine substituted
   24 D-alanine + 24 ATP + Isotetradecanoyllipoteichoic acid (n=24), linked, unsubstituted → 24 AMP + 24 Water + Isotetradecanoyllipoteichoic acid (n=24), linked, D-alanine substituted + 24 Diphosphate  (cytosol)
   Genes: HMPREF9506_RS17090

54. isotetradecanoyl-lipoteichoic acid synthesis (n=24), linked, N-acetylglucosamine substituted, EC 2.7.8.-
   Isotetradecanoyllipoteichoic acid (n=24), linked, unsubstituted + 24 UDP-N-acetyl-alpha-D-glucosamine(2-) ⇌ 24 proton + Isotetradecanoyllipoteichoic acid (n=24), linked, N-acetyl-D-glucosamine + 24 UDP  (cytosol)
   Genes: HMPREF9506_RS06275

55. isopentadecanoyl-lipoteichoic acid synthesis (n=24), linked, unsubstituted, EC 2.7.8.12
   24 CDPglycerol + Diglucosyl-1,2 diisopentadecanoylglycerol ⇌ 24 CMP + 24 proton + Isopentadecanoyllipoteichoic acid (n=24), linked, unsubstituted  (cytosol)
   Genes: HMPREF9506_RS13990

56. Isopentadecanoyl-lipoteichoic acid synthesis n=24 unlinked D-alanine substituted
   24 D-alanine + 24 ATP + Isopentadecanoyllipoteichoic acid (n=24), linked, unsubstituted → 24 AMP + 24 Water + Isopentadecanoyllipoteichoic acid (n=24), linked, D-alanine substituted + 24 Diphosphate  (cytosol)
   Genes: HMPREF9506_RS17090

57. isopentadecanoyl-lipoteichoic acid synthesis (n=24), linked, N-acetylglucosamine substituted, EC 2.7.8.-
   Isopentadecanoyllipoteichoic acid (n=24), linked, unsubstituted + 24 UDP-N-acetyl-alpha-D-glucosamine(2-) ⇌ 24 proton + Isopentadecanoyllipoteichoic acid (n=24), linked, N-acetyl-D-glucosamine + 24 UDP  (cytosol)
   Genes: HMPREF9506_RS06275

58. isohexadecanoyl-lipoteichoic acid synthesis (n=24), linked, unsubstituted, EC 2.7.8.12
   24 CDPglycerol + Diglucosyl-1,2 diisohexadecanoylglycerol ⇌ 24 CMP + 24 proton + Isohexadecanoyllipoteichoic acid (n=24), linked, unsubstituted  (cytosol)
   Genes: HMPREF9506_RS13990

59. Isohexadecanoyl-lipoteichoic acid synthesis n=24 unlinked D-alanine substituted
   24 D-alanine + 24 ATP + Isohexadecanoyllipoteichoic acid (n=24), linked, unsubstituted → 24 AMP + 24 Water + Isohexadecanoyllipoteichoic acid (n=24), linked, D-alanine substituted + 24 Diphosphate  (cytosol)
   Genes: HMPREF9506_RS17090

60. isohexadecanoyl-lipoteichoic acid synthesis (n=24), linked, N-acetylglucosamine substituted, EC 2.7.8.-
   Isohexadecanoyllipoteichoic acid (n=24), linked, unsubstituted + 24 UDP-N-acetyl-alpha-D-glucosamine(2-) ⇌ 24 proton + Isohexadecanoyllipoteichoic acid (n=24), linked, N-acetyl-D-glucosamine + 24 UDP  (cytosol)
   Genes: HMPREF9506_RS06275

61. UDP-N-acetylenolpyruvoylglucosamine reductase, EC 1.1.1.158
   proton + Nicotinamide adenine dinucleotide phosphate - reduced + UDP-N-acetyl-3-O-(1-carboxyvinyl)-D-glucosamine → Nicotinamide adenine dinucleotide phosphate + UDP-N-acetylmuramate  (cytosol)
   Genes: HMPREF9506_RS17030 or WP_002356404.1

62. UDP-N-acetylmuramoyl-L-alanine synthetase, EC 6.3.2.8
   L-alanine + ATP + UDP-N-acetylmuramate → ADP + proton + hydrogenphosphate + UDP-N-acetylmuramoyl-L-alanine  (cytosol)
   Genes: HMPREF9506_RS09400

63. UDP-N-acetylmuramoyl-L-alanyl-D-glutamate synthetase, EC 6.3.2.9
   ATP + D-Glutamate + UDP-N-acetylmuramoyl-L-alanine → ADP + proton + hydrogenphosphate + UDP-N-acetylmuramoyl-L-alanyl-D-glutamate  (cytosol)
   Genes: WP_002379203.1 or HMPREF9506_RS10605

64. UDP-N-acetylmuramoyl-L-alanyl-D-glutamate:L-lysine ligase
   ATP + L-lysine + UDP-N-acetylmuramoyl-L-alanyl-D-glutamate ⇌ ADP + proton + hydrogenphosphate + UDP-N-acetylmuramoyl-L-alanyl-alpha-D-glutamyl-L-lysine  (cytosol)
   Genes: HMPREF9506_RS06605 or WP_002384041.1

65. UDP-N-acetylmuramoyl-L-alanyl-D-glutamyl-meso-2,6-diaminopimelate synthetase, EC 6.3.2.13
   meso-2,6-Diaminoheptanedioate + ATP + UDP-N-acetylmuramoyl-L-alanyl-D-glutamate → ADP + proton + hydrogenphosphate + UDP-N-acetylmuramoyl-L-alanyl-D-gamma-glutamyl-meso-2,6-diaminopimelate  (cytosol)
   Genes: WP_002355117.1

66. UDP-N-acetylmuramoyl-L-alanyl-D-glutamyl-meso-2,6-diaminopimeloyl-D-alanyl-D-alanine synthetase, EC 6.3.2.15
   D-Alanyl-D-alanine + ATP + UDP-N-acetylmuramoyl-L-alanyl-D-gamma-glutamyl-meso-2,6-diaminopimelate → ADP + proton + hydrogenphosphate + UDP-N-acetylmuramoyl-L-alanyl-D-glutamyl-meso-2,6-diaminopimeloyl-D-alanyl-D-alanine  (cytosol)
   Genes: WP_002355722.1

67. Undecaprenyl diphosphate synthase, EC 2.5.1.31
   Farnesyl diphosphate + 8 Isopentenyl diphosphate → 8 Diphosphate + Undecaprenyl diphosphate  (cytosol)
   Genes: HMPREF9506_RS13980